Citrate cycle (TCA cycle) in Lactiplantibacillus plantarum WCFS1
Subsystem of model_lplantarum_diamond (BioSystemsUM/merlinv4_paper), a genome-scale metabolic model of Lactiplantibacillus plantarum WCFS1. It holds 5 reactions and 12 genes.

1. (S)-Malate + NAD+ <=> Oxaloacetate + NADH + H+ (R00342__in), EC 1.1.1.37, 1.1.1.299
   NAD+ + (S)-Malate ⇌ H+ + NADH + Oxaloacetate  (inside)
   Genes: lp_1082 or lp_3150

2. ATP + Oxaloacetate <=> ADP + Phosphoenolpyruvate + CO2 (R00341__in), EC 4.1.1.49
   ATP + Oxaloacetate ⇌ Phosphoenolpyruvate + ADP + CO2  (inside)
   Genes: lp_3418

3. ATP + Pyruvate + HCO3- <=> ADP + Orthophosphate + Oxaloacetate (R00344__in), EC 6.4.1.1
   ATP + Pyruvate + HCO3- ⇌ ADP + Orthophosphate + Oxaloacetate  (inside)
   Genes: lp_2136 or (lp_2136 and lp_1678)

4. (S)-Malate <=> Fumarate + H2O (R01082__in), EC 4.2.1.2
   (S)-Malate ⇌ H2O + Fumarate  (inside)
   Genes: lp_1112 or lp_2830 or (lp_1090 and lp_1089)

5. Pyruvate + Thiamin diphosphate <=> 2-(alpha-Hydroxyethyl)thiamine diphosphate + CO2 (R00014__in), EC 4.1.1.1, 2.2.1.6, 1.2.4.1
   Thiamin diphosphate + Pyruvate ⇌ 2-(alpha-Hydroxyethyl)thiamine diphosphate + CO2  (inside)
   Genes: lp_2154 or lp_1005 or lp_2153

Genes: lp_3418, lp_1082, lp_3150, lp_2136, lp_1678, lp_1112, lp_2830, lp_1090, lp_1089, lp_2154, lp_1005, lp_2153